model_Formicicum_BIT2 (pg42876/Formicicum_project): Lipids
Organism: an organism or community that the file does not name
11 reactions and 7 genes.
The model file names no subsystems; reactions are grouped by the subsystem or pathway that their identifiers have in BiGG, VMH, KEGG or MetaCyc, so a group may be only a fragment of its pathway.

1. accoa_c + 17.0 h_c + 6.0 malcoa_c + 12.0 nadph_c → 6.0 co2_c + 7.0 coa_c + 5.0 h2o_c + 12.0 nadp_c + ttdca_c, EC 2.3.1.41
   17 H+ + 12 NADPH + 6 Malonyl CoA + Acetyl-CoA => 12 NADP+ + 7 CoA + 5 H2O + 6 CO2 + Tetradecanoate (n-C14:0)  (cytosol)

2. atp_c + coa_c + fa4_c ⇌ amp_c + ppi_c + fa4coa_c
   CoA + ATP + Fatty acid (Anteiso-C15:0) <=> AMP + Diphosphate + Anteiso C150 CoA  (cytosol)
   Genes: EKF86941 or EKF84717 or EKF84960 or EKF86099 or EKF85417

3. atp_c + coa_c + fa9_c ⇌ amp_c + ppi_c + fa9coa_c
   CoA + ATP + Fatty acid (Iso-C17:1) <=> AMP + Diphosphate + Iso C171 CoA  (cytosol)
   Genes: EKF86941 or EKF84717 or EKF84960 or EKF86099 or EKF85417

4. atp_c + coa_c + fa6_c ⇌ amp_c + ppi_c + fa6coa_c
   CoA + ATP + Fatty acid (iso-C16:0) <=> AMP + Diphosphate + Iso C160 CoA  (cytosol)
   Genes: EKF86941 or EKF84717 or EKF84960 or EKF86099 or EKF85417

5. atp_c + coa_c + fa10_c ⇌ amp_c + ppi_c + fa10coa_c
   CoA + ATP + Fatty acid (Anteiso-C17:1) <=> AMP + Diphosphate + Anteiso C171 CoA  (cytosol)
   Genes: EKF86941 or EKF84717 or EKF84960 or EKF86099 or EKF85417

6. atp_c + coa_c + fa1_c ⇌ amp_c + ppi_c + fa1coa_c
   CoA + ATP + Fatty acid (Iso-C14:0) <=> AMP + Iso C140 CoA + Diphosphate  (cytosol)
   Genes: EKF86941 or EKF84717 or EKF84960 or EKF86099 or EKF85417

7. atp_c + coa_c + fa11_c ⇌ amp_c + ppi_c + fa11coa_c
   CoA + ATP + Fatty acid (Iso-C17:0) <=> AMP + Diphosphate + Iso C170 CoA  (cytosol)
   Genes: EKF86941 or EKF84717 or EKF84960 or EKF86099 or EKF85417

8. atp_c + coa_c + fa3_c ⇌ amp_c + ppi_c + fa3coa_c
   CoA + ATP + Fatty acid (Iso-C15:0) <=> AMP + Diphosphate + Iso C150 CoA  (cytosol)
   Genes: EKF86941 or EKF84717 or EKF84960 or EKF86099 or EKF85417

9. atp_c + coa_c + fa12_c ⇌ amp_c + ppi_c + fa12coa_c
   CoA + Fatty acid (Anteiso-C17:0) + ATP <=> AMP + Anteiso C170 CoA + Diphosphate  (cytosol)
   Genes: EKF86941 or EKF84717 or EKF84960 or EKF86099 or EKF85417

10. atp_c + coa_c + fa5_c ⇌ amp_c + ppi_c + fa5coa_c
   CoA + ATP + Fatty acid (Iso-C16:1) <=> AMP + Diphosphate + Iso C161 CoA  (cytosol)
   Genes: EKF86941 or EKF84717 or EKF84960 or EKF86099 or EKF85417

11. 7.0 ipdp_c + tcggrpp_c → 7.0 ppi_c + dtpcudcpp_c
   Trans trans cis Geranylgeranyl pyrophosphate + 7 Isopentenyl diphosphate => 7 Diphosphate + Di trans poly cis Undecaprenyl diphosphate  (cytosol)
   Genes: EKF85673 or EKF86585